Squalene and cholesterol synthesis in Acidaminococcus fermentans DSM 20731
Subsystem of Acidaminococcus fermentans DSM 20731 (complicatedZ/CGP), a genome-scale metabolic model of Acidaminococcus fermentans DSM 20731. It holds 4 reactions and 4 genes.
The model file names no subsystems; reactions are grouped by the subsystem or pathway that their identifiers have in BiGG, VMH, KEGG or MetaCyc, so a group may be only a fragment of its pathway.

reaction | equation | compartment | EC | gene rule | PMID
Hydroxymethylglutaryl CoA reductase (ir) | 2 H+ + Hydroxymethylglutaryl-CoA + 2 NADH -> CoA + (R)-mevalonate + 2 NAD+ | cytosol | 1.1.1.88 | EFDG_RS0105660 | -
Mevalonate Kinase (ATP) Cytosol | ATP + (R)-mevalonate -> (R)-5-phosphonatomevalonate(3-) + ADP + H+ | cytosol | - | g.29550.CDS.1580 | -
Phosphomevalonate Kinase, Cytosol | (R)-5-phosphonatomevalonate(3-) + ATP -> (R)-5-Diphosphomevalonate + ADP | cytosol | - | g.29867.CDS.1068 | -
Diphosphomevalonate Decarboxylase, Cytosol | (R)-5-Diphosphomevalonate + ATP -> ADP + CO2 + Isopentenyl diphosphate + phosphate | cytosol | - | WP_004638447.1 | -